# Fatty acid metabolism - Symphalangus syndactylus (siamang) (part 2 of 2)
KEGG pathway ssyn01212
Organism: Symphalangus syndactylus (siamang) (Eukaryotes > Animals > Mammals > Primates)
Projected from a reference pathway through KEGG orthologs, so not all of it need apply to this organism.

[beta-Oxidation (module M00087, complete in this genome)]
24. 3-Oxohexanoyl-CoA <=> Butanoyl-CoA + Acetyl-CoA. Acetyl-CoA + Butanoyl-CoA <=> CoA + 3-Oxohexanoyl-CoA (R01177, EC 2.3.1.16, 2.3.1.9). Catalysed by acetyl-CoA C-acetyltransferase: ACAT2 (129476162), ACAT1 (129479607); acetyl-CoA acyltransferase 2: ACAA2; acetyl-CoA acyltransferase: HADHB; acetyl-CoA acyltransferase 1: ACAA1.
25. Butanoyl-CoA <=> Crotonoyl-CoA. Butanoyl-CoA + FAD <=> FADH2 + Crotonoyl-CoA (R01175, EC 1.3.3.6, 1.3.8.1, 1.3.8.7). Catalysed by acyl-CoA oxidase: ACOX1, ACOX3; butyryl-CoA dehydrogenase: ACADS; acyl-CoA dehydrogenase: ACADM; short-chain 2-methylacyl-CoA dehydrogenase: ACADSB.
26. Crotonoyl-CoA <=> (S)-3-Hydroxybutanoyl-CoA. (S)-3-Hydroxybutanoyl-CoA <=> Crotonoyl-CoA + H2O (R03026, EC 4.2.1.17). Catalysed by enoyl-CoA hydratase: ECHS1; enoyl-CoA hydratase / 3-hydroxyacyl-CoA dehydrogenase / 3,2-trans-enoyl-CoA isomerase: EHHADH; enoyl-CoA hydratase / long-chain 3-hydroxyacyl-CoA dehydrogenase: HADHA, 129483408.
27. (S)-3-Hydroxybutanoyl-CoA <=> Acetoacetyl-CoA. (S)-3-Hydroxybutanoyl-CoA + NAD+ <=> Acetoacetyl-CoA + NADH + H+ (R01975, EC 1.1.1.35). Catalysed by 3-hydroxyacyl-CoA dehydrogenase: HADH; enoyl-CoA hydratase / 3-hydroxyacyl-CoA dehydrogenase / 3,2-trans-enoyl-CoA isomerase: EHHADH.
28. Acetoacetyl-CoA <=> Acetyl-CoA. 2 Acetyl-CoA <=> CoA + Acetoacetyl-CoA (R00238, EC 2.3.1.16, 2.3.1.9). Catalysed by acetyl-CoA C-acetyltransferase: ACAT2, ACAT1; acetyl-CoA acyltransferase 2: ACAA2; acetyl-CoA acyltransferase: HADHB; acetyl-CoA acyltransferase 1: ACAA1.

[Fatty acid elongation in mitochondria (module M00085, complete in this genome)]
1. Acyl-CoA + Acetyl-CoA => 3-Oxoacyl-CoA. Acyl-CoA + Acetyl-CoA <=> CoA + 3-Oxoacyl-CoA (R00391, EC 2.3.1.16). Catalysed by acetyl-CoA acyltransferase 2: ACAA2; acetyl-CoA acyltransferase: HADHB.
2. 3-Oxoacyl-CoA => (3S)-3-Hydroxyacyl-CoA. (3S)-3-Hydroxyacyl-CoA + NAD+ <=> 3-Oxoacyl-CoA + NADH + H+ (R01778, EC 1.1.1.211, 1.1.1.35). Catalysed by 3-hydroxyacyl-CoA dehydrogenase: HADH; enoyl-CoA hydratase / long-chain 3-hydroxyacyl-CoA dehydrogenase: HADHA, 129483408.
3. (3S)-3-Hydroxyacyl-CoA => trans-2,3-Dehydroacyl-CoA. (3S)-3-Hydroxyacyl-CoA <=> trans-2,3-Dehydroacyl-CoA + H2O (R02685, EC 4.2.1.17). Catalysed by enoyl-CoA hydratase: ECHS1; enoyl-CoA hydratase / long-chain 3-hydroxyacyl-CoA dehydrogenase: HADHA, 129483408.
4. trans-2,3-Dehydroacyl-CoA => Acyl-CoA. Acyl-CoA + NADP+ <=> trans-2,3-Dehydroacyl-CoA + NADPH + H+ (R07162, EC 1.3.1.38). Catalysed by mitochondrial enoyl-[acyl-carrier protein] reductase / trans-2-enoyl-CoA reductase: MECR.
5. From the substrate of step 1: Butanoyl-CoA + Acetyl-CoA <=> 3-Oxohexanoyl-CoA. Reaction R01177 (ACAT2, ACAT1, ACAA2, HADHB, ACAA1), as in step 24 of module M00087.
6. 3-Oxohexanoyl-CoA <=> (S)-Hydroxyhexanoyl-CoA. Reaction R04748 (HADH, EHHADH, HADHA, 129483408), as in step 23 of module M00087.
7. (S)-Hydroxyhexanoyl-CoA <=> trans-Hex-2-enoyl-CoA. Reaction R04749 (ECHS1, EHHADH, HADHA, 129483408), as in step 22 of module M00087.
8. trans-Hex-2-enoyl-CoA => Hexanoyl-CoA. trans-Hex-2-enoyl-CoA + NADPH + H+ <=> Hexanoyl-CoA + NADP+ (R06985, EC 1.3.1.38). Catalysed by mitochondrial enoyl-[acyl-carrier protein] reductase / trans-2-enoyl-CoA reductase: MECR.
9. Hexanoyl-CoA + Acetyl-CoA <=> 3-Oxooctanoyl-CoA. Reaction R04747 (ACAA2, HADHB, ACAA1), as in step 20 of module M00087.
10. 3-Oxooctanoyl-CoA <=> (S)-3-Hydroxyoctanoyl-CoA. Reaction R04745 (HADH, EHHADH, HADHA, 129483408), as in step 19 of module M00087.
11. (S)-3-Hydroxyoctanoyl-CoA <=> trans-Oct-2-enoyl-CoA. Reaction R04746 (ECHS1, EHHADH, HADHA, 129483408), as in step 18 of module M00087.
12. trans-Oct-2-enoyl-CoA => Octanoyl-CoA. Octanoyl-CoA + NADP+ <=> trans-Oct-2-enoyl-CoA + NADPH + H+ (R03776, EC 1.3.1.38). Catalysed by mitochondrial enoyl-[acyl-carrier protein] reductase / trans-2-enoyl-CoA reductase: MECR.
13. Octanoyl-CoA + Acetyl-CoA <=> 3-Oxodecanoyl-CoA. Reaction R03778 (ACAA2, HADHB, ACAA1), as in step 16 of module M00087.
14. 3-Oxodecanoyl-CoA <=> (S)-Hydroxydecanoyl-CoA. Reaction R04743 (HADH, EHHADH, HADHA, 129483408), as in step 15 of module M00087.
15. (S)-Hydroxydecanoyl-CoA <=> trans-Dec-2-enoyl-CoA. Reaction R04744 (ECHS1, EHHADH, HADHA, 129483408), as in step 14 of module M00087.
16. trans-Dec-2-enoyl-CoA => Decanoyl-CoA. Decanoyl-CoA + NADP+ <=> trans-Dec-2-enoyl-CoA + NADPH + H+ (R04753, EC 1.3.1.38). Catalysed by mitochondrial enoyl-[acyl-carrier protein] reductase / trans-2-enoyl-CoA reductase: MECR.
17. Decanoyl-CoA + Acetyl-CoA <=> 3-Oxododecanoyl-CoA. Reaction R04742 (ACAA2, HADHB, ACAA1), as in step 12 of module M00087.
18. 3-Oxododecanoyl-CoA <=> (S)-3-Hydroxydodecanoyl-CoA. Reaction R04741 (HADH, EHHADH, HADHA, 129483408), as in step 11 of module M00087.
19. (S)-3-Hydroxydodecanoyl-CoA <=> 2-trans-Dodecenoyl-CoA. Reaction R04170 (ECHS1, EHHADH, HADHA, 129483408), as in step 10 of module M00087.
20. 2-trans-Dodecenoyl-CoA => Lauroyl-CoA. Lauroyl-CoA + NADP+ <=> 2-trans-Dodecenoyl-CoA + NADPH + H+ (R03856, EC 1.3.1.38). Catalysed by mitochondrial enoyl-[acyl-carrier protein] reductase / trans-2-enoyl-CoA reductase: MECR.
21. Lauroyl-CoA + Acetyl-CoA <=> 3-Oxotetradecanoyl-CoA. Reaction R03858 (ACAA2, HADHB, ACAA1), as in step 8 of module M00087.
22. 3-Oxotetradecanoyl-CoA <=> (S)-3-Hydroxytetradecanoyl-CoA. Reaction R04739 (HADH, EHHADH, HADHA, 129483408), as in step 7 of module M00087.
23. (S)-3-Hydroxytetradecanoyl-CoA <=> trans-Tetradec-2-enoyl-CoA. Reaction R04740 (ECHS1, EHHADH, HADHA, 129483408), as in step 6 of module M00087.
24. trans-Tetradec-2-enoyl-CoA => Tetradecanoyl-CoA. Tetradecanoyl-CoA + NADP+ <=> trans-Tetradec-2-enoyl-CoA + NADPH + H+ (R03989, EC 1.3.1.38). Catalysed by mitochondrial enoyl-[acyl-carrier protein] reductase / trans-2-enoyl-CoA reductase: MECR.
25. Tetradecanoyl-CoA + Acetyl-CoA <=> 3-Oxopalmitoyl-CoA. Reaction R03991 (ACAA2, HADHB, ACAA1), as in step 4 of module M00087.
26. 3-Oxopalmitoyl-CoA <=> (S)-3-Hydroxyhexadecanoyl-CoA. Reaction R04737 (HADH, EHHADH, HADHA, 129483408), as in step 3 of module M00087.
27. (S)-3-Hydroxyhexadecanoyl-CoA <=> trans-Hexadec-2-enoyl-CoA. Reaction R04738 (ECHS1, EHHADH, HADHA, 129483408), as in step 2 of module M00087.
28. trans-Hexadec-2-enoyl-CoA => Palmitoyl-CoA. Palmitoyl-CoA + NADP+ <=> trans-Hexadec-2-enoyl-CoA + NADPH + H+ (R01278, EC 1.3.1.38). Catalysed by mitochondrial enoyl-[acyl-carrier protein] reductase / trans-2-enoyl-CoA reductase: MECR.

[beta-Oxidation, peroxisome, VLCFA (module M00861, complete in this genome)]
1. (6Z,9Z,12Z,15Z,18Z,21Z)-Tetracosahexaenoyl-CoA => (2E,6Z,9Z,12Z,15Z,18Z,21Z)-Tetracosaheptaenoyl-CoA. (6Z,9Z,12Z,15Z,18Z,21Z)-Tetracosahexaenoyl-CoA + Oxygen <=> (2E,6Z,9Z,12Z,15Z,18Z,21Z)-Tetracosaheptaenoyl-CoA + Hydrogen peroxide (R07934, EC 1.3.3.6). Catalysed by acyl-CoA oxidase: ACOX1, ACOX3.
2. (2E,6Z,9Z,12Z,15Z,18Z,21Z)-Tetracosaheptaenoyl-CoA => (3R,6Z,9Z,12Z,15Z,18Z,21Z)-3-Hydroxytetracosahexaenoyl-CoA. (3R,6Z,9Z,12Z,15Z,18Z,21Z)-3-Hydroxytetracosahexaenoyl-CoA <=> (2E,6Z,9Z,12Z,15Z,18Z,21Z)-Tetracosaheptaenoyl-CoA + H2O (R07935, EC 4.2.1.119). Catalysed by (3R)-3-hydroxyacyl-CoA dehydrogenase / 3a,7a,12a-trihydroxy-5b-cholest-24-enoyl-CoA hydratase / enoyl-CoA hydratase 2: HSD17B4 (129493082).
3. (3R,6Z,9Z,12Z,15Z,18Z,21Z)-3-Hydroxytetracosahexaenoyl-CoA => (6Z,9Z,12Z,15Z,18Z,21Z)-3-Oxotetracosahexaenoyl-CoA. (3R,6Z,9Z,12Z,15Z,18Z,21Z)-3-Hydroxytetracosahexaenoyl-CoA + NAD+ <=> (6Z,9Z,12Z,15Z,18Z,21Z)-3-Oxotetracosahexaenoyl-CoA + NADH + H+ (R07936, EC 1.1.1.-). Catalysed by (3R)-3-hydroxyacyl-CoA dehydrogenase / 3a,7a,12a-trihydroxy-5b-cholest-24-enoyl-CoA hydratase / enoyl-CoA hydratase 2: HSD17B4.
4. (6Z,9Z,12Z,15Z,18Z,21Z)-3-Oxotetracosahexaenoyl-CoA => (4Z,7Z,10Z,13Z,16Z,19Z)-Docosahexaenoyl-CoA. (4Z,7Z,10Z,13Z,16Z,19Z)-Docosahexaenoyl-CoA + Acetyl-CoA <=> CoA + (6Z,9Z,12Z,15Z,18Z,21Z)-3-Oxotetracosahexaenoyl-CoA (R07937, EC 2.3.1.16, 2.3.1.176). Catalysed by acetyl-CoA acyltransferase 1: ACAA1; sterol carrier protein 2: SCP2 (129458879).
5. New starting compound: (6Z,9Z,12Z,15Z,18Z)-Tetracosapentaenoyl-CoA => (2E,6Z,9Z,12Z,15Z,18Z)-Tetracosahexaenoyl-CoA. (6Z,9Z,12Z,15Z,18Z)-Tetracosapentaenoyl-CoA + Oxygen <=> (2E,6Z,9Z,12Z,15Z,18Z)-Tetracosahexaenoyl-CoA + Hydrogen peroxide (R07950, EC 1.3.3.6). Catalysed by acyl-CoA oxidase: ACOX1, ACOX3.
6. (2E,6Z,9Z,12Z,15Z,18Z)-Tetracosahexaenoyl-CoA => (3R,6Z,9Z,12Z,15Z,18Z)-3-Hydroxytetracosapentaenoyl-CoA. (3R,6Z,9Z,12Z,15Z,18Z)-3-Hydroxytetracosapentaenoyl-CoA <=> (2E,6Z,9Z,12Z,15Z,18Z)-Tetracosahexaenoyl-CoA + H2O (R07951, EC 4.2.1.119). Catalysed by (3R)-3-hydroxyacyl-CoA dehydrogenase / 3a,7a,12a-trihydroxy-5b-cholest-24-enoyl-CoA hydratase / enoyl-CoA hydratase 2: HSD17B4.
7. (3R,6Z,9Z,12Z,15Z,18Z)-3-Hydroxytetracosapentaenoyl-CoA => (6Z,9Z,12Z,15Z,18Z)-3-Oxotetracosapentaenoyl-CoA. (3R,6Z,9Z,12Z,15Z,18Z)-3-Hydroxytetracosapentaenoyl-CoA + NAD+ <=> (6Z,9Z,12Z,15Z,18Z)-3-Oxotetracosapentaenoyl-CoA + NADH + H+ (R07952, EC 1.1.1.-). Catalysed by (3R)-3-hydroxyacyl-CoA dehydrogenase / 3a,7a,12a-trihydroxy-5b-cholest-24-enoyl-CoA hydratase / enoyl-CoA hydratase 2: HSD17B4.
8. (6Z,9Z,12Z,15Z,18Z)-3-Oxotetracosapentaenoyl-CoA => (4Z,7Z,10Z,13Z,16Z)-Docosapentaenoyl-CoA. (4Z,7Z,10Z,13Z,16Z)-Docosapentaenoyl-CoA + Acetyl-CoA <=> CoA + (6Z,9Z,12Z,15Z,18Z)-3-Oxotetracosapentaenoyl-CoA (R07953, EC 2.3.1.16, 2.3.1.176). Catalysed by acetyl-CoA acyltransferase 1: ACAA1; sterol carrier protein 2: SCP2.

[Fatty acid biosynthesis, initiation (module M00082, complete in this genome)]
1. Acetyl-CoA => Malonyl-CoA. ATP + Acetyl-CoA + HCO3- <=> ADP + Orthophosphate + Malonyl-CoA (R00742, EC 6.4.1.2). Catalysed by acetyl-CoA carboxylase / biotin carboxylase 1: ACACA (129469870).
2. Malonyl-CoA => Malonyl-[acyl-carrier protein]. Malonyl-CoA + Acyl-carrier protein <=> CoA + Malonyl-[acyl-carrier protein] (R01626, EC 2.3.1.39, 2.3.1.85). Catalysed by [acyl-carrier-protein] S-malonyltransferase: MCAT (129467762); fatty acid synthase, animal type: FASN, 129490686.
3. From the substrate of step 1: Acetyl-CoA => Acetyl-[acyl-carrier protein]. Acetyl-CoA + Acyl-carrier protein <=> CoA + Acetyl-[acyl-carrier protein] (R01624, EC 2.3.1.85). Catalysed by fatty acid synthase, animal type: FASN, 129490686.
4. Acetyl-[acyl-carrier protein] + Malonyl-[acyl-carrier protein] => Acetoacetyl-[acp]. Reaction R04355 (FASN, 129490686, OXSM), as in step 1 of module M00083.

[Further reactions]
  Hexadecanoic acid => Palmitoyl-CoA. ATP + Hexadecanoic acid + CoA <=> AMP + Palmitoyl-CoA + Diphosphate (R01280, EC 6.2.1.3). Catalysed by long-chain-fatty-acid---CoA ligase: ACSL5 (129466065), ACSL4 (129475148), ACSL1 (129481310), ACSL3 (129488502), ACSL6 (129493327); long-chain-fatty-acid---CoA ligase: ACSBG2 (129460442), ACSBG1 (129482193).
  Hexadecanoyl-[acp] => Hexadecanoic acid. Hexadecanoyl-[acp] + H2O <=> Acyl-carrier protein + Hexadecanoic acid (R01706, EC 2.3.1.85). Catalysed by fatty acid synthase, animal type: FASN, 129490686.
  Hexadecanoyl-[acp] => 3-Oxostearoyl-[acp]. Hexadecanoyl-[acp] + Malonyl-[acyl-carrier protein] <=> 3-Oxostearoyl-[acp] + Acyl-carrier protein + CO2 (R07762, EC 2.3.1.179, 2.3.1.199). Catalysed by 3-oxoacyl-[acyl-carrier-protein] synthase II: OXSM; elongation of very long chain fatty acids protein 6: ELOVL6 (129480721).
  Palmitoyl-CoA => Hexadecanoic acid. Palmitoyl-CoA + H2O <=> CoA + Hexadecanoic acid (R01274, EC 3.1.2.22). Catalysed by palmitoyl-protein thioesterase: PPT1 (129468813), PPT2 (129473805).
  Palmitoyl-CoA => 3-Oxostearoyl-CoA. Malonyl-CoA + Palmitoyl-CoA <=> 3-Oxostearoyl-CoA + CoA + CO2 (R07758, EC 2.3.1.199). Catalysed by elongation of very long chain fatty acids protein 6: ELOVL6.
  3-Oxostearoyl-CoA => 3-Hydroxyoctadecanoyl-CoA. 3-Oxostearoyl-CoA + NADPH + H+ <=> 3-Hydroxyoctadecanoyl-CoA + NADP+ (R07759, EC 1.1.1.330). Catalysed by 17beta-estradiol 17-dehydrogenase / very-long-chain 3-oxoacyl-CoA reductase: HSD17B12 (129484210).
  3-Hydroxyoctadecanoyl-CoA => (2E)-Octadecenoyl-CoA. 3-Hydroxyoctadecanoyl-CoA <=> (2E)-Octadecenoyl-CoA + H2O (R07760, EC 4.2.1.134). Catalysed by very-long-chain (3R)-3-hydroxyacyl-CoA dehydratase: HACD2 (129470955), HACD3 (129482376), HACD4 (129490342), HACD1 (129491963).
  (2E)-Octadecenoyl-CoA => Stearoyl-CoA. (2E)-Octadecenoyl-CoA + NADPH + H+ <=> Stearoyl-CoA + NADP+ (R07761, EC 1.3.1.93). Catalysed by very-long-chain enoyl-CoA reductase: TECR (129459178).
  Links Stearoyl-CoA and Oleoyl-CoA. Stearoyl-CoA + 2 Ferrocytochrome b5 + Oxygen + 2 H+ <=> Oleoyl-CoA + 2 Ferricytochrome b5 + 2 H2O (R02222, EC 1.14.19.1). Catalysed by stearoyl-CoA desaturase (Delta-9 desaturase): SCD (129467638), SCD5 (129492180).
  Linoleoyl-CoA => gamma-Linolenoyl-CoA. Linoleoyl-CoA + 2 Ferrocytochrome b5 + Oxygen + 2 H+ <=> gamma-Linolenoyl-CoA + 2 Ferricytochrome b5 + 2 H2O (R03814, EC 1.14.19.3). Catalysed by acyl-CoA 6-desaturase (Delta-6 desaturase): FADS2 (129485110).
  (9Z,12Z,15Z)-Octadecatrienoyl-CoA => (6Z,9Z,12Z,15Z)-Octadecatetraenoyl-CoA. (9Z,12Z,15Z)-Octadecatrienoyl-CoA + 2 Ferrocytochrome b5 + Oxygen + 2 H+ <=> (6Z,9Z,12Z,15Z)-Octadecatetraenoyl-CoA + 2 Ferricytochrome b5 + 2 H2O (R07933, EC 1.14.19.3). Catalysed by acyl-CoA 6-desaturase (Delta-6 desaturase): FADS2.
  Oleoyl-CoA => (6Z,9Z)-Octadecadienoyl-CoA. Oleoyl-CoA + 2 Ferrocytochrome b5 + Oxygen + 2 H+ <=> (6Z,9Z)-Octadecadienoyl-CoA + 2 Ferricytochrome b5 + 2 H2O (R12167, EC 1.14.19.3). Catalysed by acyl-CoA 6-desaturase (Delta-6 desaturase): FADS2.
  L-Palmitoylcarnitine => Palmitoyl-CoA. Palmitoyl-CoA + L-Carnitine <=> CoA + L-Palmitoylcarnitine (R01923, EC 2.3.1.21). Catalysed by carnitine O-palmitoyltransferase 1, liver isoform: CPT1A (129478799); carnitine O-palmitoyltransferase 2: CPT2 (129458331); carnitine O-palmitoyltransferase 1, muscle isoform: CPT1B (129467226); carnitine O-palmitoyltransferase 1, brain isoform: CPT1C (129459928).
  (9Z,12Z,15Z,18Z,21Z)-Tetracosapentaenoyl-CoA => (6Z,9Z,12Z,15Z,18Z,21Z)-Tetracosahexaenoyl-CoA. (9Z,12Z,15Z,18Z,21Z)-Tetracosapentaenoyl-CoA + 2 Ferrocytochrome b5 + Oxygen + 2 H+ <=> (6Z,9Z,12Z,15Z,18Z,21Z)-Tetracosahexaenoyl-CoA + 2 Ferricytochrome b5 + 2 H2O (R11110, EC 1.14.19.3). Catalysed by acyl-CoA 6-desaturase (Delta-6 desaturase): FADS2.
  (9Z,12Z,15Z,18Z)-Tetracosatetraenoyl-CoA => (6Z,9Z,12Z,15Z,18Z)-Tetracosapentaenoyl-CoA. (9Z,12Z,15Z,18Z)-Tetracosatetraenoyl-CoA + 2 Ferrocytochrome b5 + Oxygen + 2 H+ <=> (6Z,9Z,12Z,15Z,18Z)-Tetracosapentaenoyl-CoA + 2 Ferricytochrome b5 + 2 H2O (R11111, EC 1.14.19.3). Catalysed by acyl-CoA 6-desaturase (Delta-6 desaturase): FADS2.
  Icosenoyl-CoA => (8Z,11Z)-Icosadienoyl-CoA. Icosenoyl-CoA + 2 Ferrocytochrome b5 + Oxygen + 2 H+ <=> (8Z,11Z)-Icosadienoyl-CoA + 2 Ferricytochrome b5 + 2 H2O (R12168, EC 1.14.19.3). Catalysed by acyl-CoA 6-desaturase (Delta-6 desaturase): FADS2.
  (8Z,11Z)-Icosadienoyl-CoA => (5Z,8Z,11Z)-Icosatrienoyl-CoA. (8Z,11Z)-Icosadienoyl-CoA + 2 Ferrocytochrome b5 + Oxygen + 2 H+ <=> (5Z,8Z,11Z)-Icosatrienoyl-CoA + 2 Ferricytochrome b5 + 2 H2O (R12169, EC 1.14.19.44). Catalysed by acyl-CoA (8-3)-desaturase (Delta-5 desaturase): FADS1 (129485061).
  (11Z,14Z,17Z)-Icosatrienoyl-CoA => (8Z,11Z,14Z,17Z)-Icosatetraenoyl-CoA. (11Z,14Z,17Z)-Icosatrienoyl-CoA + 2 Ferrocytochrome b5 + Oxygen + 2 H+ <=> (8Z,11Z,14Z,17Z)-Icosatetraenoyl-CoA + 2 Ferricytochrome b5 + 2 H2O (R12170, EC 1.14.19.3). Catalysed by acyl-CoA 6-desaturase (Delta-6 desaturase): FADS2.
  (8Z,11Z,14Z,17Z)-Icosatetraenoyl-CoA => (5Z,8Z,11Z,14Z,17Z)-Icosapentaenoyl-CoA. (8Z,11Z,14Z,17Z)-Icosatetraenoyl-CoA + 2 Ferrocytochrome b5 + Oxygen + 2 H+ <=> (5Z,8Z,11Z,14Z,17Z)-Icosapentaenoyl-CoA + 2 Ferricytochrome b5 + 2 H2O (R11060, EC 1.14.19.44). Catalysed by acyl-CoA (8-3)-desaturase (Delta-5 desaturase): FADS1.
  (11Z,14Z)-Icosadienoyl-CoA => 8,11,14-Eicosatrienoyl-CoA. (11Z,14Z)-Icosadienoyl-CoA + 2 Ferrocytochrome b5 + Oxygen + 2 H+ <=> 8,11,14-Eicosatrienoyl-CoA + 2 Ferricytochrome b5 + 2 H2O (R12171, EC 1.14.19.3). Catalysed by acyl-CoA 6-desaturase (Delta-6 desaturase): FADS2.
  8,11,14-Eicosatrienoyl-CoA => Arachidonyl-CoA. 8,11,14-Eicosatrienoyl-CoA + 2 Ferrocytochrome b5 + Oxygen + 2 H+ <=> Arachidonyl-CoA + 2 Ferricytochrome b5 + 2 H2O (R11059, EC 1.14.19.44). Catalysed by acyl-CoA (8-3)-desaturase (Delta-5 desaturase): FADS1.
  Malonate => Malonyl-CoA. ATP + Malonate + CoA <=> AMP + Diphosphate + Malonyl-CoA (R12300, EC 6.2.1.76, 6.2.1.-). Catalysed by malonyl-CoA/methylmalonyl-CoA synthetase: ACSF3 (129457550).

[Other genes on the map]
  ELOVL2 (129473540): elongation of very long chain fatty acids protein 2 [K10205; EC 2.3.1.199]
  ELOVL5 (129472890): elongation of very long chain fatty acids protein 5 [K10244; EC 2.3.1.199]
  ELOVL1 (129469191): elongation of very long chain fatty acids protein 1 [K10247; EC 2.3.1.199]
  ELOVL3 (129462670): elongation of very long chain fatty acids protein 3 [K10248; EC 2.3.1.199]
  ELOVL4 (129480428): elongation of very long chain fatty acids protein 4 [K10249; EC 2.3.1.199]
  ELOVL7 (129467600): elongation of very long chain fatty acids protein 7 [K10250; EC 2.3.1.199]
  HSD17B8 (129473011): 17beta-estradiol 17-dehydrogenase / 3alpha(17beta)-hydroxysteroid dehydrogenase (NAD+) / 3-oxoacyl-[acyl-carrier protein] reductase alpha subunit [K13370; EC 1.1.1.62, 1.1.1.239]

[Modules complete in this genome]
  beta-Oxidation, acyl-CoA synthesis (M00086)
  Fatty acid elongation in endoplasmic reticulum (M00415)
  Fatty acid biosynthesis, initiation (M00082)
  Fatty acid biosynthesis, elongation (M00083)
  Fatty acid elongation in mitochondria (M00085)
  beta-Oxidation (M00087)
  beta-Oxidation, peroxisome, VLCFA (M00861)
  Fatty acid biosynthesis in mitochondria, animals (M00873)
